Transport, extracellular in Stenotrophomonas maltophilia K279a
Subsystem of AGORA2 Stenotrophomonas maltophilia K279a, a genome-scale metabolic model of Stenotrophomonas maltophilia K279a, version 2.01. It holds 3 reactions.

- N(alpha)-Benzyloxycarbonyl-L-leucine [extracellular space] ⇌ N(alpha)-Benzyloxycarbonyl-L-leucine [periplasm]. N(alpha)-Benzyloxycarbonyl-L-leucine diffusion extracellular to periplasm, no gene assigned.
- Benzamide [extracellular space] ⇌ Benzamide [periplasm]. Benzamide diffusion extracellular to periplasm, no gene assigned.
- Toluene [extracellular space] ⇌ Toluene [periplasm]. Toluene diffusion extracellular to periplasm, no gene assigned.